One subsystem of coreModel_gimme (diCenzo-GC/Tn-Core), a genome-scale metabolic model of an organism or community that the file does not name: 32 reactions and 40 genes.
The model file names no subsystems; reactions are grouped by the subsystem or pathway that their identifiers have in BiGG, VMH, KEGG or MetaCyc, so a group may be only a fragment of its pathway.

1. magnesium transport in/out via permease (no H+), EC 1.A.35.-.-
   Mg [cytosol] <-> Mg [extracellular space]
   Genes: (smc00874) or smc01261
   Note: PROTEIN_ASSOCIATION:((corA2 or corA1) or smc01261);PROTEIN_CLASS:TC-1.A.35

2. ZN2t4
   H+ [extracellular space] + K+ [extracellular space] + Zn2+ [cytosol] <-> H+ [cytosol] + K+ [cytosol] + Zn2+ [extracellular space]
   Genes: smc04167
   Note: PROTEIN_ASSOCIATION:smc04167

3. Orthophosphate-ABC transport, EC 3.6.3.27, 3.A.1.7.-, 7.3.2.1
   ATP [cytosol] + H2O [cytosol] + Phosphate [extracellular space] <-> H+ [cytosol] + ADP [cytosol] + 2 Phosphate [cytosol]
   Genes: smc02142 and (smc02145) and smc02143 and smc02146
   Note: PROTEIN_ASSOCIATION:(pstB and (pstC or smc02145) and pstA and smc02146);PROTEIN_CLASS:TC-3.A.1.7

4. cytochrome oxidase bd (menaquinol-8: 2 protons)
   2 H+ [cytosol] + 0.5 O2 [cytosol] + Menaquinol 8 [cytosol] -> H2O [cytosol] + Menaquinone 8 [cytosol] + 2 H+ [extracellular space]
   Genes: smc02463
   Note: PROTEIN_ASSOCIATION:(cyoD or cyoA or cyoC or cyoB or fbcB or sdhC or fbcF)

5. NADH dehydrogenase (ubiquinone-8 & 3.5 protons), EC 1.6.5.3
   4.5 H+ [cytosol] + NADH [cytosol] + Ubiquinone-8 [cytosol] <-> NAD [cytosol] + 3.5 H+ [extracellular space] + Ubiquinol-8 [cytosol]
   Genes: (smc01924) and (smc01925) and (smc01923) and (smc01927) and (smc01917) and (smc01921) and (smc01913) and (smc01922) and (smc01926) and (smc01918) and (smc01920) and (smc01914) and (smc01912) and (smc01915)
   Note: PROTEIN_ASSOCIATION:((nuoK1 or nuoK2) and (nuoL or sma1538 or sma1541) and (nuoJ or nuoJ2) and (nuoN2 or nuoN) and (nuoE1 or nuoE2 or smc01919) and (nuoH2 or nuoH) and (nuoB1 or nuoB2) and (nuoI or nuoI2) and (nuoM2 or nuoM) and (nuoF2 or nuoF1) and (nuoG1 or nuoG2) and (nuoC1 or nuoC2) and (nuoA2 or nuoA1) and (nuoD1 or nuoD2));PROTEIN_CLASS:1.6.5.3

6. Manganese-ABC transport, EC 3.6.3.35, 3.A.1.15.-, 7.2.2.c
   ATP [cytosol] + H2O [cytosol] + Mn2+ [extracellular space] -> H+ [cytosol] + ADP [cytosol] + Phosphate [cytosol] + Mn2+ [cytosol]
   Genes: smc02508 and smc02507 and smc02509 and smc02506
   Note: PROTEIN_ASSOCIATION:(sitB and sitC and sitA and sitD);PROTEIN_CLASS:3.A.1.15

7. potassium transport in via proton symport (periplasm), EC 2.A.37.-.-
   H+ [extracellular space] + K+ [extracellular space] <-> H+ [cytosol] + K+ [cytosol]
   Genes: smc00873
   Note: PROTEIN_ASSOCIATION:((trkH and sma1691 and trkA) or kup1 or kup2);PROTEIN_CLASS:2.A.37

8. cytochrome oxidase bo3 (ubiquinol-8: 2.5 protons)
   2.5 H+ [cytosol] + 0.5 O2 [cytosol] + Ubiquinol-8 [cytosol] -> H2O [cytosol] + 2.5 H+ [extracellular space] + Ubiquinone-8 [cytosol]
   Genes: unknown genes and smc02463)
   Note: PROTEIN_ASSOCIATION:(cyoB or cyoD or (Unknown and Unknown and Unknown and Unknown and Unknown and Unknown and Unknown and fbcF and fbcB and Unknown) or cyoA or (Unknown and Unknown and Unknown and Unknown and sdhC) or cyoC)

9. PIt8, EC 2.A.58.-.-
   Phosphate [extracellular space] + 3 Na+ [extracellular space] <-> Phosphate [cytosol] + 3 Na+ [cytosol]
   Genes: smc00233
   Note: PROTEIN_ASSOCIATION:(smb20153 or smc00233 or smb21536);PROTEIN_CLASS:TC-2.A.58

10. D-Glucose-ABC transport, EC 7.5.2.-
   ATP [cytosol] + H2O [cytosol] + D-Glucose [extracellular space] -> H+ [cytosol] + ADP [cytosol] + Phosphate [cytosol] + D-Glucose [cytosol]
   Genes: smc02471 and smc02472 and smc02473 and smc02474
   Note: PROTEIN_ASSOCIATION:((smb20155 and smb20156 and smb20157 and smb20158) or (smc02471 and smc02472 and smc02473 and smc02474) or (smb20231 and smb20232 and smb20233 and smb20235))

11. Ammonia transport via diffusion
   NH3 [extracellular space] <-> NH3 [cytosol]
   Genes: smc03807
   Note: PROTEIN_ASSOCIATION:amtB

12. iron (II) transport via ABC system
   ATP [cytosol] + H2O [cytosol] + Fe2+ [extracellular space] -> H+ [cytosol] + ADP [cytosol] + Phosphate [cytosol] + Fe2+ [cytosol]
   Genes: unknown gene
   Note: PROTEIN_ASSOCIATION:Unknown

13. Biotin ABC transporter
   ATP [cytosol] + H2O [cytosol] + BIOT [extracellular space] -> H+ [cytosol] + ADP [cytosol] + Phosphate [cytosol] + BIOT [cytosol]
   Genes: smc00964
   Note: PROTEIN_ASSOCIATION:smc00964

14. calcium transport in/out via proton antiporter, EC 2.A.19.-.-
   H+ [extracellular space] + Ca2+ [cytosol] <-> H+ [cytosol] + Ca2+ [extracellular space]
   Genes: smc02224
   Note: PROTEIN_ASSOCIATION:chaA;PROTEIN_CLASS:TC-2.A.19

15. cytosine transport in via proton symport
   H+ [extracellular space] + Cytosine [extracellular space] <-> H+ [cytosol] + Cytosine [cytosol]
   Genes: smc00922
   Note: PROTEIN_ASSOCIATION:smc00922

16. sulfate transport in via proton symport, EC 2.A.53.-.-
   H+ [extracellular space] + Sulfate [extracellular space] <-> H+ [cytosol] + Sulfate [cytosol]
   Genes: smc00476
   Note: PROTEIN_ASSOCIATION:(smc00476 or smb20070);PROTEIN_CLASS:TC-2.A.53

17. Thiamine transport in via proton symport
   H+ [extracellular space] + Thiamin [extracellular space] <-> H+ [cytosol] + Thiamin [cytosol]
   Genes: smc00922
   Note: PROTEIN_ASSOCIATION:smc00922

18. Uracil ion-coupled transport, EC 2.A.40.-.-
   H+ [extracellular space] + Uracil [extracellular space] <-> H+ [cytosol] + Uracil [cytosol]
   Genes: smc00922
   Note: PROTEIN_ASSOCIATION:smc00922;PROTEIN_CLASS:TC-2.A.40

19. cobalt transport in/out via permease (no H+)
   Co2+ [cytosol] <-> Co2+ [extracellular space]
   Genes: smc00874
   Note: PROTEIN_ASSOCIATION:(corA2 or corA1)

20. Urea transport via facilitate diffusion
   Urea [extracellular space] <-> Urea [cytosol]
   Genes: unknown gene
   Note: PROTEIN_ASSOCIATION:Unknown

21. allantoin transport in via proton symport
   H+ [extracellular space] + Allantoin [extracellular space] <-> H+ [cytosol] + Allantoin [cytosol]
   Genes: smc00922
   Note: PROTEIN_ASSOCIATION:smc00922

22. cadminum transport out via antiport
   H+ [extracellular space] + K+ [extracellular space] + Cd2+ [cytosol] <-> H+ [cytosol] + K+ [cytosol] + Cd2+ [extracellular space]
   Genes: smc04167
   Note: PROTEIN_ASSOCIATION:smc04167

23. Fe3+-ABC transport, EC 3.6.3.30, 7.2.2.e
   ATP [cytosol] + H2O [cytosol] + fe3 [extracellular space] -> H+ [cytosol] + ADP [cytosol] + Phosphate [cytosol] + fe3 [cytosol]
   Genes: smc00784 and smc00775 and unknown gene
   Note: PROTEIN_ASSOCIATION:(fbpA and fbpB and Unknown)

24. H2Ot5
   H2O [cytosol] -> H2O [extracellular space]
   Note: PROTEIN_ASSOCIATION:

25. CO2 transport via diffusion
   CO2 [extracellular space] <-> CO2 [cytosol]
   Note: PROTEIN_ASSOCIATION:

26. O2 transport via diffusion
   O2 [extracellular space] <-> O2 [cytosol]
   Note: PROTEIN_ASSOCIATION:

27. transport of 4-hydroxybenzyl alcohol [extraorganism-cytosol](passive)
   4-Hydroxy-benzylalcohol [cytosol] -> 4-Hydroxy-benzylalcohol [extracellular space]
   Note: PROTEIN_ASSOCIATION:

28. 5mta transport irreversible, extracellular
   5-Methylthioadenosine [cytosol] -> 5-Methylthioadenosine [extracellular space]
   Genes: unknown gene
   Note: PROTEIN_ASSOCIATION:Unknown

29. N2 gas transport by diffusion
   N2 [extracellular space] <-> N2 [cytosol]
   Note: PROTEIN_ASSOCIATION:

30. cob(I)alamine transport by diffusion
   Cbl [extracellular space] <-> Cbl [cytosol]
   Note: PROTEIN_ASSOCIATION:

31. L-methionine transport via diffusion (extracellular to periplasm)
   L-Methionine [extracellular space] <-> L-Methionine [cytosol]
   Note: PROTEIN_ASSOCIATION:

32. D-mannose transport via PEP:Pyr PTS (periplasm)
   Phosphoenolpyruvate [cytosol] + D-Mannose [extracellular space] <-> Pyruvate [cytosol] + D-mannose-6-phosphate [cytosol]
   Genes: smc02753
   Note: PROTEIN_ASSOCIATION:smc02753;PROTEIN_CLASS:2.7.1.69

Genes: smc00874, smc01261, smc04167, smc02142, smc02145, smc02143, smc02146, smc02463, smc01924, smc01925, smc01923, smc01927, smc01917, smc01921, smc01913, smc01922, smc01926, smc01918, smc01920, smc01914, smc01912, smc01915, smc02508, smc02507, smc02509, smc02506, smc00873, smc00233, smc02471, smc02472, smc02473, smc02474, smc03807, smc00964, smc02224, smc00922, smc00476, smc00784, smc00775, smc02753

Subsystem: Transport